AGORA2 Pseudomonas fluorescens LMG 5329: Lipopolysaccharide biosynthesis
Organism: Pseudomonas fluorescens LMG 5329
30 reactions and 18 genes.
Reactions are grouped by the subsystem they have in other AGORA2 strains.

- D-Arabinose 5-phosphate + H2O + Phosphoenolpyruvate ⇌ 3-Deoxy-D-manno-octulosonate 8-phosphate + phosphate in the cytoplasm. 3-deoxy-D-manno-octulosonic-acid 8-phosphate synthease, reversible (EC 2.5.1.55), encoded by K814_RS25930. MetaNetX MNXR3176.
- H2O + 3-Deoxy-D-manno-octulosonate 8-phosphate → 3-Deoxy-D-manno-2-octulosonate + phosphate in the cytoplasm. 3-deoxy-manno-octulosonate-8-phosphatase (EC 3.1.3.45), encoded by K814_RS02470. MetaNetX MNXR3175.
- CTP + 3-Deoxy-D-manno-2-octulosonate → CMP-3-deoxy-D-manno-octulosonate + Diphosphate in the cytoplasm. 3-deoxy-manno-octulosonate cytidylyltransferase (EC 2.7.7.38), encoded by K814_RS25710. MetaNetX MNXR69298.
- CMP-3-deoxy-D-manno-octulosonate + KDO-lipid IV(A) ⇌ CMP + H+ + KDO(2)-lipid IV(A) in the cytoplasm. 3-deoxy-D-manno-octulosonic acid transferase (EC 2.4.99.13), no gene assigned. MetaNetX MNXR3620.
- Dodecanoyl-ACP (n-C12:0ACP) + KDO(2)-lipid IV(A) → acyl carrier protein + KDO(2)-lipid IV(A) with laurate in the cytoplasm. Endotoxin Synthesis (lauroyl transferase) (EC 2.3.1.-), encoded by K814_RS30405 or K814_RS14485. MetaNetX MNXR37169.
- KDO(2)-lipid IV(A) with laurate + Myristoyl-ACP (n-C14:0ACP) → acyl carrier protein + KDO(2)-lipid (A) in the cytoplasm. Endotoxin Synthesis (myristoyl transferase) (EC 2.3.1.-), no gene assigned. MetaNetX MNXR26675.
- ADP-L-glycero-D-manno-heptose + KDO(2)-lipid (A) → ADP + H+ + heptosyl-kdo2-lipidA in the cytoplasm. heptosyltransferase I (LPS core synthesis) (EC 2.4.1.-), encoded by K814_RS23490. MetaNetX MNXR2941.
- ADP-L-glycero-D-manno-heptose + heptosyl-kdo2-lipidA → ADP + H+ + heptosyl-heptosyl-kdo2-lipidA in the cytoplasm. heptosyltransferase II (LPS core synthesis) (EC 2.4.1.-), encoded by K814_RS23495. MetaNetX MNXR2942.
- ATP + heptosyl-heptosyl-kdo2-lipidA → ADP + H+ + phospho-heptosyl-heptosyl-kdo2-lipidA in the cytoplasm. LPS heptose kinase I (LPS core synthesis) (EC 2.7.1.166), encoded by K814_RS23480. MetaNetX MNXR69227.
- ADP-L-glycero-D-manno-heptose + phospho-heptosyl-heptosyl-kdo2-lipidA → ADP + H+ + heptosyl-phospho-heptosyl-heptosyl-kdo2-lipidA in the cytoplasm. heptosyltransferase III (LPS core synthesis) (EC 2.4.1.-), no gene assigned. MetaNetX MNXR83108.
- ATP + heptosyl-phospho-heptosyl-heptosyl-kdo2-lipidA → ADP + H+ + phospho-heptosyl-phospho-heptosyl-heptosyl-kdo2-lipidA in the cytoplasm. LPS heptose kinase II (LPS core synthesis) (EC 2.7.1.167), no gene assigned. MetaNetX MNXR69228.
- CMP-3-deoxy-D-manno-octulosonate + phospho-heptosyl-phospho-heptosyl-heptosyl-kdo2-lipidA → CMP + H+ + kdo-phospho-heptosyl-phospho-heptosyl-heptosyl-kdo2-lipidA in the cytoplasm. 3-deoxy-D-manno-octulosonic acid transferase III (LPS core biosynthesis) (EC 2.4.99.12), encoded by K814_RS19420. MetaNetX MNXR69478.
- dTDP-L-rhamnose + kdo-phospho-heptosyl-phospho-heptosyl-heptosyl-kdo2-lipidA → dTDP + H+ + inner core oligosaccharide lipid A (E coli) in the cytoplasm. rhamnosyltransferase I (LPS core biosynthesis) (EC 2.4.1.-), no gene assigned. MetaNetX MNXR94267.
- inner core oligosaccharide lipid A (E coli) + UDPglucose → glucosyl-inner core oligosaccharide lipid A + H+ + UDP in the cytoplasm. glucosyltransferase I (LPS core synthesis) (EC 2.4.1.-), encoded by K814_RS23485. MetaNetX MNXR94192.
- glucosyl-inner core oligosaccharide lipid A + UDPglucose → galactosyl-glucosyl-inner core oligosaccharide lipid A + H+ + UDP in the cytoplasm. galactosyltransferase I (LPS core synthesis) (EC 2.4.1.-), no gene assigned. MetaNetX MNXR69104.
- galactosyl-glucosyl-inner core oligosaccharide lipid A + UDPglucose → glucosyl-galactosyl-glucosyl-inner core oligosaccharide lipid A + H+ + UDP in the cytoplasm. glucosyltransferase II (LPS core synthesis) (EC 2.4.1.-), no gene assigned. MetaNetX MNXR69158.
- glucosyl-galactosyl-glucosyl-inner core oligosaccharide lipid A + UDPglucose → glucosyl-glucosyl-galactosyl-glucosyl-inner core oligosaccharide lipid A + H+ + UDP in the cytoplasm. glucosyltransferase III (LPS core synthesis) (EC 2.4.1.-), no gene assigned. MetaNetX MNXR69159.
- ADP-L-glycero-D-manno-heptose + glucosyl-glucosyl-galactosyl-glucosyl-inner core oligosaccharide lipid A → ADP + core oligosaccharide lipid A + H+ in the cytoplasm. heptosyltransferase IV (LPS core synthesis) (EC 2.4.1.56), no gene assigned. MetaNetX MNXR83109.
- CMP-3-deoxy-D-manno-octulosonate + 2,3,23-Tetrakis(beta-hydroxymyristoyl)-D-glucosaminyl-1,6-beta-D-glucosamine 1,4-bisphosphate → CMP + H+ + KDO-lipid IV(A) in the cytoplasm. 3-deoxy-D-manno-octulosonic acid transferase (EC 2.4.99.12), no gene assigned. MetaNetX MNXR3619.
- Sedoheptulose 7-phosphate ⇌ D-Glycero-D-manno-heptose 7-phosphate in the cytoplasm. sedoheptulose 7-phosphate isomerase (reversible) (EC 5.3.1.-), no gene assigned. MetaNetX MNXR19002.
- ATP + D-Glycero-D-manno-heptose 7-phosphate → ADP + D-Glycero-D-manno-heptose 1,7-bisphosphate + H+ in the cytoplasm. D-glycero-D-manno-heptose 7-phosphate kinase (EC 2.7.1.167, 2.7.7.70), no gene assigned. MetaNetX MNXR58824.
- D-Glycero-D-manno-heptose 1,7-bisphosphate + H2O → D-Glycero-D-manno-heptose 1-phosphate + phosphate in the cytoplasm. D-glycero-D-manno-heptose 1,7-bisphosphate phosphatase (EC 3.1.3.82, 3.1.3.83), encoded by K814_RS14465. MetaNetX MNXR2786.
- ATP + D-Glycero-D-manno-heptose 1-phosphate + H+ → ADP-D-glycero-D-manno-heptose + Diphosphate in the cytoplasm. D-glycero-D-manno-hepose 1-phosphate adenyltransferase (EC 2.7.1.167, 2.7.7.70), no gene assigned. MetaNetX MNXR74523.
- ADP-D-glycero-D-manno-heptose → ADP-L-glycero-D-manno-heptose in the cytoplasm. ADP-D-glycero-D-manno-heptose epimerase (EC 5.1.3.20), no gene assigned. MetaNetX MNXR74422.
- dTDP-4-dehydro-6-deoxy-L-mannose(2-) + H+ + NADPH ⇌ dTDP-L-rhamnose + NADP+ in the cytoplasm. dTDP-4-dehydrorhamnose reductase, reversible (EC 1.1.1.133), encoded by K814_RS06585 or K814_RS29515. MetaNetX MNXR69950.
- H2O + UDP-3-O-(3-hydroxytetradecanoyl)-N-acetylglucosamine → Acetate + UDP-3-O-(3-hydroxytetradecanoyl)-D-glucosamine in the cytoplasm. UDP-3-O-acetylglucosamine deacetylase (EC 3.5.1.108), encoded by K814_RS07305. MetaNetX MNXR56025.
- (R)-3-Hydroxytetradecanoyl-[acyl-carrier protein] + UDP-3-O-(3-hydroxytetradecanoyl)-D-glucosamine → acyl carrier protein + H+ + UDP-2,3-bis(3-hydroxytetradecanoyl)glucosamine in the cytoplasm. UDP-3-O-(3-hydroxymyristoyl)glucosamine acyltransferase (EC 2.3.1.191), encoded by K814_RS09215. MetaNetX MNXR38093.
- 2,3-Bis(3-hydroxytetradecanoyl)-beta-D-glucosaminyl 1-phosphate + UDP-2,3-bis(3-hydroxytetradecanoyl)glucosamine → H+ + Lipid A Disaccharide + UDP in the cytoplasm. Lipid A disaccaride synthase (EC 2.4.1.182), encoded by K814_RS09230. MetaNetX MNXR55674.
- ATP + Lipid A Disaccharide → ADP + H+ + 2,3,23-Tetrakis(beta-hydroxymyristoyl)-D-glucosaminyl-1,6-beta-D-glucosamine 1,4-bisphosphate in the cytoplasm. Tetraacyldisaccharide 4kinase (EC 2.7.1.130), encoded by K814_RS25700. MetaNetX MNXR5010.
- H2O + UDP-2,3-bis(3-hydroxytetradecanoyl)glucosamine → 2 H+ + 2,3-Bis(3-hydroxytetradecanoyl)-beta-D-glucosaminyl 1-phosphate + UMP in the cytoplasm. UDP-sugar hydrolase (EC 3.6.1.45), encoded by K814_RS08455. MetaNetX MNXR5314.

Genes: K814_RS30405, K814_RS14485, K814_RS23485, K814_RS14465, K814_RS23480, K814_RS23490, K814_RS23495, K814_RS25710, K814_RS02470, K814_RS25930, K814_RS09230, K814_RS19420, K814_RS06585, K814_RS29515, K814_RS25700, K814_RS09215, K814_RS07305, K814_RS08455